sbicolor_3.1.1 (samseaver/RNASeq_Enzyme_Abundance): phytyl diphosphate biosynthesis
Organism: an organism or community that the file does not name
3 reactions and 1 gene.
The model file names no subsystems; reactions are grouped by the subsystem or pathway that their identifiers have in BiGG, VMH, KEGG or MetaCyc, so a group may be only a fragment of its pathway.

- NADPH + H+ + Geranylgeranyl diphosphate → NADP + Dihydrogeranylgeranyl diphosphate in the stroma. dihydrogeranylgeranyl-diphosphate:NADP+ oxidoreductase (EC 1.3.1.-), encoded by Sobic.004G238500.
- NADPH + H+ + Dihydrogeranylgeranyl diphosphate → NADP + Tetrahydrogeranylgeranyl diphosphate in the stroma. tetrahydrogeranylgeranyl-diphosphate:NADP+ oxidoreductase (EC 1.3.1.-), encoded by Sobic.004G238500.
- NADPH + H+ + Tetrahydrogeranylgeranyl diphosphate → NADP + Phytyl diphosphate in the stroma. phytyl-diphosphate:NADP+ oxidoreductase (EC 1.3.1.-), encoded by Sobic.004G238500.